One subsystem of AGORA2 Streptococcus mutans NVAB, a genome-scale metabolic model of Streptococcus mutans NVAB, version 2.01: 10 reactions and 10 genes.

- 2-Dehydropantoate <=> 3-methyl-2-oxobutanoate + formaldehyde in the cytosol. 2 dehydropantoate formaldehyde lyase 3 methyl 2 oxobutanoate forming, encoded by SMU53_RS00980.
- apoprotein + Coenzyme A => acyl carrier protein + proton + adenosine 3,5-bismonophosphate(4-) in the cytosol. acyl-carrier protein synthase (EC 2.7.8.7), encoded by SMU53_RS08780.
- 2-Dehydropantoate + proton + Nicotinamide adenine dinucleotide phosphate - reduced <=> Nicotinamide adenine dinucleotide phosphate + (R)-Pantoate in the cytosol. 2 dehydropantoate 2 reductase (EC 1.1.1.169), encoded by ilvC [WP_002262760.1] or SMU53_RS06725.
- ATP + (R)-Pantothenate => D-4-Phosphopantothenate + ADP + proton in the cytosol. Pantothenate Kinase (EC 2.7.1.33), encoded by 857140.3.984_7.peg.
- D-4-Phosphopantothenate + ATP + L-cysteine => N-((R)-4-Phosphopantothenoyl)-L-cysteine + AMP + proton + Diphosphate in the cytosol. Phosphopantothenate-Cysteine Ligase (EC 6.3.2.-, 6.3.2.5), encoded by SMU53_RS08085.
- N-((R)-4-Phosphopantothenoyl)-L-cysteine + proton => Carbon dioxide + Pantetheine 4-phosphate in the cytosol. Phosphopantothenoylcysteine Decarboxylase (EC 4.1.1.36), encoded by 857140.3.271.peg.
- ATP + proton + Pantetheine 4-phosphate => Dephospho-CoA + Diphosphate in the cytosol. Phosphopantetheine Adenylyltransferase (Ec 2.7.7.3), encoded by 857140.3.1632_15.peg.
- ATP + Dephospho-CoA => ADP + Coenzyme A + proton in the cytosol. Dephospho Coenzyme A Kinase (EC 2.7.1.24), encoded by 857140.3.1517_12.peg.
- ATP + pantetheine <=> ADP + proton + Pantetheine 4-phosphate in the cytosol. ATP:Pantothenate 4-Phosphotransferase (EC 2.7.1.33), encoded by 857140.3.984_7.peg.
- D-4-Phosphopantothenate + CTP + L-cysteine => N-((R)-4-Phosphopantothenoyl)-L-cysteine + CMP + proton + Diphosphate in the cytosol. (R)-4-Phosphopantothenate:L-Cysteine Ligase Ec:6.3.2.5, encoded by 857140.3.270.peg.

Genes: SMU53_RS00980, SMU53_RS08780, 857140.3.1517_12.peg, ilvC, SMU53_RS06725, 857140.3.984_7.peg, 857140.3.271.peg, SMU53_RS08085, 857140.3.1632_15.peg, 857140.3.270.peg

Subsystem: CoA synthesis